KBase model GCF_000191545.1: One carbon pool by folate
Organism: Lactobacillus amylovorus
7 reactions and 5 genes.
The model file names no subsystems; reactions are grouped by the subsystem or pathway that their identifiers have in BiGG, VMH, KEGG or MetaCyc, so a group may be only a fragment of its pathway.

reaction | equation | compartment | EC | gene rule | PMID
rxn00907_c0: 5,10-methylenetetrahydrofolate:NADP+ oxidoreductase | NADP + 5-10-Methylenetetrahydrofolate <-> NADPH + 5-10-Methenyltetrahydrofolate | cytosol | 1.5.1.5 | LAC30SC_RS07260 | -
rxn01211_c0: 5,10-Methenyltetrahydrofolate 5-hydrolase(decyclizing) | H2O + 5-10-Methenyltetrahydrofolate <-> H+ + 10-Formyltetrahydrofolate | cytosol | 3.5.4.9 | (LAC30SC_RS08255 and LAC30SC_RS06085) or LAC30SC_RS07260 | -
rxn00690_c0: Formate:tetrahydrofolate ligase (ADP-forming) | ATP + Formate + Tetrahydrofolate <-> ADP + Phosphate + 10-Formyltetrahydrofolate | cytosol | 6.3.4.3 | LAC30SC_RS08255 and LAC30SC_RS06085 | -
rxn01653_c0: 5-Formyltetrahydrofolate cyclo-ligase (ADP-forming) | ATP + 5-Formyltetrahydrofolate -> ADP + Phosphate + 5-10-Methenyltetrahydrofolate | cytosol | 6.3.3.2 | LAC30SC_RS07955 | -
rxn00686_c0: 5,6,7,8-Tetrahydrofolate:NADP+ oxidoreductase | NADP + Tetrahydrofolate <-> NADPH + H+ + Dihydrofolate | cytosol | 1.5.1.3 | LAC30SC_RS04620 | -
rxn01602_c0: Dihydrofolate:NADP+ oxidoreductase | NADP + Dihydrofolate <-> NADPH + H+ + Folate | cytosol | 1.5.1.3 | LAC30SC_RS04620 | -
rxn00910_c0: 5-methyltetrahydrofolate:NADP+ oxidoreductase | NADPH + H+ + 5-10-Methylenetetrahydrofolate -> NADP + 5-Methyltetrahydrofolate | cytosol | 1.5.1.20 | - | -

Genes: LAC30SC_RS07260, LAC30SC_RS08255, LAC30SC_RS06085, LAC30SC_RS07955, LAC30SC_RS04620